Pyruvate metabolism in Segatella copri
Subsystem of 165179.0 (lanl/friendlyNets), a genome-scale metabolic model of Segatella copri. It holds 4 reactions and 4 genes.
The model file names no subsystems; reactions are grouped by the subsystem or pathway that their identifiers have in BiGG, VMH, KEGG or MetaCyc, so a group may be only a fragment of its pathway.

1. oxaloacetate carboxy-lyase (pyruvate-forming) (rxn00162_c0), EC 1.1.1.38, 1.1.1.40, 4.1.1.112
   Oxaloacetate + H+ -> CO2 + Pyruvate  (cytosol)
   Genes: QNT65980.1

2. ATP:pyruvate,phosphate phosphotransferase (rxn00151_c0), EC 2.7.9.1
   ATP + Phosphate + Pyruvate -> PPi + AMP + Phosphoenolpyruvate + 2 H+  (cytosol)
   Genes: QNT65364.1

3. (S)-Malate:NADP+ oxidoreductase(oxaloacetate-decarboxylating) (rxn00161_c0), EC 1.1.1.40
   NADP + L-Malate -> NADPH + CO2 + Pyruvate  (cytosol)
   Genes: QNT66084.1

4. Acetyl-CoA:formate C-acetyltransferase (rxn00157_c0), EC 2.3.1.54
   Acetyl-CoA + Formate -> CoA + Pyruvate  (cytosol)
   Genes: QNT67794.1